Histidine metabolism in an organism or community that the file does not name
Subsystem of SRR9220794.asm1 (Gibbons-Lab/2021_microbiome_course_data), a genome-scale metabolic model of an organism or community that the file does not name. It holds 13 reactions and 14 genes.
The model file names no subsystems; reactions are grouped by the subsystem or pathway that their identifiers have in BiGG, VMH, KEGG or MetaCyc, so a group may be only a fragment of its pathway.

- ATP + Alpha-D-Ribose 5-phosphate ⇌ AMP + H+ + 5-Phospho-alpha-D-ribose 1-diphosphate in the cytosol. Phosphoribosylpyrophosphate synthetase (EC 2.7.6.1), encoded by k141_265_10.
- ATP + 5-Phospho-alpha-D-ribose 1-diphosphate → Diphosphate + 1-(5-Phosphoribosyl)-ATP in the cytosol. ATP phosphoribosyltransferase (EC 2.4.2.17), encoded by k141_198_72.
- H2O + 1-(5-Phosphoribosyl)-ATP → H+ + Diphosphate + 1-(5-Phosphoribosyl)-AMP in the cytosol. Phosphoribosyl-ATP pyrophosphatase (EC 3.6.1.31), encoded by k141_198_65 or k141_198_71 or k141_287_95.
- H2O + 1-(5-Phosphoribosyl)-AMP → 1-(5-Phosphoribosyl)-5-[(5-phosphoribosylamino)methylideneamino]imidazole-4-carboxamide in the cytosol. Phosphoribosyl-AMP cyclohydrolase (EC 3.5.4.19), encoded by k141_198_65 or k141_198_71.
- 1-(5-Phosphoribosyl)-5-[(5-phosphoribosylamino)methylideneamino]imidazole-4-carboxamide ⇌ 5-[(5-phospho-1-deoxyribulos-1-ylamino)methylideneamino]-1-(5-phosphoribosyl)imidazole-4-carboxamide in the cytosol. 1-(5-phosphoribosyl)-5-[(5-phosphoribosylamino)methylideneamino)imidazole-4-carboxamide isomerase (EC 5.3.1.16), encoded by k141_198_67.
- L-Glutamine + 5-[(5-phospho-1-deoxyribulos-1-ylamino)methylideneamino]-1-(5-phosphoribosyl)imidazole-4-carboxamide → 5-Amino-1-(5-Phospho-D-ribosyl)imidazole-4-carboxamide + D-erythro-1-(Imidazol-4-yl)glycerol 3-phosphate + L-Glutamate + H+ in the cytosol. Imidazole-glycerol-3-phosphate synthase (EC 2.4.2.-, 4.1.3.-), encoded by k141_198_66 or k141_198_68 or (k141_198_66 and k141_198_68).
- D-erythro-1-(Imidazol-4-yl)glycerol 3-phosphate → H2O + 3-(Imidazol-4-yl)-2-oxopropyl phosphate in the cytosol. Imidazoleglycerol-phosphate dehydratase (EC 4.2.1.19), encoded by k141_198_69.
- L-Glutamate + 3-(Imidazol-4-yl)-2-oxopropyl phosphate → 2-Oxoglutarate + L-Histidinol phosphate in the cytosol. Histidinol-phosphate transaminase (EC 2.6.1.9), encoded by k141_152_4 or k141_198_70 or k141_206_27 or k141_287_60.
- H2O + L-Histidinol phosphate → L-Histidinol + Phosphate in the cytosol. Histidinol-phosphatase (EC 3.1.3.15), encoded by k141_198_69 or k141_296_12.
- H2O + L-Histidinol + 2 NAD+ → 3 H+ + L-Histidine + 2 NADH in the cytosol. Histidinol dehydrogenase, cytosol (EC 1.1.1.23), encoded by k141_198_71.
- H2O + L-Histidinol + 2 NAD+ → 3 H+ + L-Histidine + 2 NADH in the cytosol. Histidinol dehydrogenase (EC 1.1.1.23), encoded by k141_198_71.
- L-Histidinol + NAD+ ⇌ H+ + L-histidinal + NADH in the cytosol. Histidinol dehydrogenase step (Histidinal forming), encoded by k141_198_71.
- H2O + L-histidinal + NAD+ → 2 H+ + L-Histidine + NADH in the cytosol. Histidinol dehydrogenase (histidine forming), encoded by k141_198_71.